Alanine, aspartate and glutamate metabolism in Mobiluncus curtisii ATCC 43063
Subsystem of 548479.6 (emmamglass/ProbioticsAndWomensHealth), a genome-scale metabolic model of Mobiluncus curtisii ATCC 43063. It holds 18 reactions and 22 genes.
The model file names no subsystems; reactions are grouped by the subsystem or pathway that their identifiers have in BiGG, VMH, KEGG or MetaCyc, so a group may be only a fragment of its pathway.
Gene identifiers with a prefix, such as mcu:HMPREF0573_10520, appear to be sequence matches in KEGG and can belong to other species.

reaction | equation | compartment | EC | gene rule | PMID
L-ASPARTATE-OXIDASE-RXN | H2O + O2 + L-Aspartate → Oxaloacetate + NH3 + H2O2 | cytosol | 1.4.3.16, 1.4.3.2 | mcu:HMPREF0573_10520 | -
2-Oxosuccinamate amidohydrolase | 2-Oxosuccinamate + H2O ⇌ NH3 + Oxaloacetate | cytosol | 3.5.1.-, 3.5.1.3 | hgn:E6W36_08880 | -
2-oxoglutarate-glutamate aminotransferase | 2-Oxoglutarate + L-Aspartate ⇌ L-Glutamate + Oxaloacetate | cytosol | 2.6.1.1 | mcu:HMPREF0573_11145 | -
GOGAT | NADP + 2 L-Glutamate ⇌ NADPH + 2-Oxoglutarate + L-Glutamine + H+ | cytosol | 1.4.1.13 | fia:NA23_10135 or mcu:HMPREF0573_11134 | -
2-Oxoglutaramate amidohydrolase | 2-Oxoglutaramate + H2O ⇌ NH3 + 2-Oxoglutarate | cytosol | 3.5.1.-, 3.5.1.111, 3.5.1.3 | hgn:E6W36_08880 | -
Glutamate Dehydrogenase 2 | H2O + NADP + L-Glutamate ⇌ NADPH + NH3 + 2-Oxoglutarate + H+ | cytosol | 1.4.1.3, 1.4.1.4 | fia:NA23_10135 or mcu:HMPREF0573_10901 or mcu:HMPREF0573_11134 | -
ALT | 2-Oxoglutarate + L-Alanine ⇌ Pyruvate + L-Glutamate | cytosol | 2.6.1.2 | bsca:BBSC_1058 | -
(S)-1-Pyrroline-5-Carboxylate:Nadp+ Oxidoreductase | 1-Pyrroline-5-carboxylate + 2 H2O + NADP ⇌ NADPH + L-Glutamate + H+ | cytosol | 1.5.1.12 | mcu:HMPREF0573_11678 | -
1-Pyrroline-5-Carboxylate Dehydrogenase | 2 H2O + NAD + 1-Pyrroline-5-carboxylate ⇌ NADH + L-Glutamate + H+ | cytosol | 1.5.1.12 | mcu:HMPREF0573_11678 | -
Glutamate-Ammonia Ligase | ATP + NH3 + L-Glutamate → ADP + Phosphate + L-Glutamine + H+ | cytosol | 6.3.1.2 | mcu:HMPREF0573_11635 or mcu:HMPREF0573_11589 | -
GLUN | H2O + L-Glutamine → NH3 + L-Glutamate | cytosol | 3.5.1.2, 3.5.1.38, 6.3.5.4 | cts:Ctha_1895 or haxi:HAALTHF_04080n | -
Glucosamine--Fructose-6-Phosphate Aminotransferase (Isomerizing) | L-Glutamine + D-fructose-6-phosphate ⇌ L-Glutamate + D-Glucosamine phosphate | cytosol | 2.6.1.16 | actn:L083_4540 or mcu:HMPREF0573_10293 | -
Succinate-Semialdehyde Dehydrogenase (Nad(P)+) | 4-Oxobutanoate + H2O + NADP ⇌ NADPH + Succinate + 2 H+ | cytosol | 1.2.1.16, 1.2.1.79 | mcu:HMPREF0573_10355 or mcu:HMPREF0573_11496 or mcu:HMPREF0573_10354 or mcu:HMPREF0573_10016 | -
Succinate-semialdehyde dehydrogenase | H2O + NAD + 4-Oxobutanoate ⇌ NADH + Succinate + 2 H+ | cytosol | 1.2.1.16, 1.2.1.24 | mcu:HMPREF0573_10355 or mcu:HMPREF0573_11496 or mcu:HMPREF0573_10354 or mcu:HMPREF0573_10016 | -
L-Aspartate ammonia-lyase | L-Aspartate ⇌ NH3 + Fumarate | cytosol | 3.5.1.38, 4.3.1.1 | nev:NTE_00759 or mcu:HMPREF0573_11838 | -
2-(Nomega-L-arginino)succinate arginine-lyase (fumarate-forming) | L-Argininosuccinate ⇌ L-Arginine + Fumarate | cytosol | 4.3.2.1 | mcu:HMPREF0573_10021 | -
ARGSS | ATP + L-Aspartate + Citrulline → PPi + AMP + 2 H+ + L-Argininosuccinate | cytosol | 6.3.4.5 | mcu:HMPREF0573_10022 | -
L-Aspartate:ammonia ligase (AMP-forming) | ATP + NH3 + L-Aspartate → L-Asparagine + PPi + AMP + 2 H+ | cytosol | 6.3.1.1, 6.3.5.4 | - | -

Genes: cts:Ctha_1895, haxi:HAALTHF_04080n, mcu:HMPREF0573_10520, hgn:E6W36_08880, fia:NA23_10135, mcu:HMPREF0573_11134, mcu:HMPREF0573_10901, mcu:HMPREF0573_11678, mcu:HMPREF0573_10021, mcu:HMPREF0573_10355, mcu:HMPREF0573_11496, mcu:HMPREF0573_10354, mcu:HMPREF0573_10016, nev:NTE_00759, mcu:HMPREF0573_11838, mcu:HMPREF0573_11635, mcu:HMPREF0573_11589, bsca:BBSC_1058, actn:L083_4540, mcu:HMPREF0573_10293, mcu:HMPREF0573_11145, mcu:HMPREF0573_10022